One subsystem of SRR9205553.asm1 (Gibbons-Lab/2021_microbiome_course_data), a genome-scale metabolic model of an organism or community that the file does not name: 5 reactions and 5 genes.
The model file names no subsystems; reactions are grouped by the subsystem or pathway that their identifiers have in BiGG, VMH, KEGG or MetaCyc, so a group may be only a fragment of its pathway.

1. Dihydrodipicolinate reductase (NADH) reversible, EC 1.3.1.26
   2,3-Dihydrodipicolinate + H+ + NADH => NAD+ + 2,3,4,5-Tetrahydrodipicolinate  (cytosol)
   Genes: k141_78_53

2. L-2,3,4,5-tetrahydrodipicolinate N2-acetyltransferase, EC 2.3.1.-, 2.3.1.89
   Acetyl-CoA + H2O + 2,3,4,5-Tetrahydrodipicolinate <=> CoA + N-Acetyl-L-2-amino-6-oxopimelate  (cytosol)
   Genes: k141_20_59 or k141_81_44

3. E N-acetyl-L,L-diaminopimelate aminotransferase, EC 2.6.1.-
   L-Glutamate + N-Acetyl-L-2-amino-6-oxopimelate <=> 2-Oxoglutarate + N6-Acetyl-LL-2,6-diaminoheptanedioate  (cytosol)
   Genes: k141_59_410

4. AACT
   Acetyl-CoA + 2-Oxoglutarate + H2O + 2 H+ <=> CoA + 2 Hydroxybutane 1 2 4 tricarboxylate C7H7O7  (cytosol)
   Genes: k141_67_2

5. HICITD
   Homoisocitrate C7H7O7 + NAD+ <=> 2 Oxoadipate + CO2 + 3 H+ + NADH  (cytosol)
   Genes: k141_67_2

Subsystem: Lysine biosynthesis